2025039.0 (lanl/friendlyNets): Lysine biosynthesis
Organism: Pseudolactococcus reticulitermitis
13 reactions and 8 genes.
The model file names no subsystems; reactions are grouped by the subsystem or pathway that their identifiers have in BiGG, VMH, KEGG or MetaCyc, so a group may be only a fragment of its pathway.

- N-acetyl-LL-2,6-diaminopimelate + 2-Oxoglutarate <-> L-Glutamate + L-2-Acetamido-6-oxopimelate in the cytosol. Acetyl-L,L-diaminopimelate aminotransferase (EC 2.6.1.-), encoded by WP_094785008.1.
- H2O + N-acetyl-LL-2,6-diaminopimelate <-> LL-2,6-Diaminopimelate + Acetate in the cytosol. N6-Acetyl-LL-2,6-diaminoheptanedioate amidohydrolase (EC 3.5.1.47), encoded by WP_094785099.1.
- N-Succinyl-L-2,6-diaminopimelate + H2O <-> Succinate + LL-2,6-Diaminopimelate in the cytosol. N-Succinyl-LL-2,6-diaminoheptanedioate amidohydrolase (EC 3.5.1.18), encoded by WP_094784966.1.
- LL-2,6-Diaminopimelate -> meso-2,6-Diaminopimelate in the cytosol. LL-2,6-Diaminoheptanedioate 2-epimerase (EC 5.1.1.7), no gene assigned.
- meso-2,6-Diaminopimelate + H+ -> CO2 + L-Lysine in the cytosol. meso-2,6-diaminoheptanedioate carboxy-lyase (L-lysine-forming) (EC 4.1.1.20), encoded by WP_094784555.1.
- ATP + meso-2,6-Diaminopimelate + UDP-N-acetylmuramoyl-L-alanyl-D-glutamate -> ADP + Phosphate + H+ + UDP-N-acetylmuramoyl-L-alanyl-D-gamma-glutamyl-meso-2-6-diaminopimelate in the cytosol. UDP-N-acetylmuramoyl-L-alanyl-D-glutamate:(L)-meso-2,6-diaminoheptanedioate gamma-ligase (ADP-forming) (EC 6.3.2.13), no gene assigned.
- UDP-N-acetylmuramoyl-L-alanyl-D-gamma-glutamyl-meso-2-6-diaminopimelate + ATP + Ala-Ala -> ADP + Phosphate + H+ + UDP-N-acetylmuramoyl-L-alanyl-D-glutamyl-6-carboxy-L-lysyl-D-alanyl- D-alanine in the cytosol. UDP-N-acetylmuramoyl-L-alanyl-D-glutamyl-meso-2,6-diaminoheptanedioate:D-alanyl-D-alanine ligase(ADP-forming) (EC 6.3.2.10, 6.3.2.15), encoded by WP_094784871.1.
- Pyruvate + L-Aspartate4-semialdehyde <-> (2S,4S)-4-Hydroxy-2,3,4,5-tetrahydrodipicolinate + H2O + H+ in the cytosol. L-aspartate-4-semialdehyde hydro-lyase [adding pyruvate and cyclizing; (2S,4S)-4-hydroxy-2,3,4,5-tetrahydrodipicolinate-forming] (EC 4.3.3.7), encoded by WP_094784402.1.
- H2O + NADP + tetrahydrodipicolinate <-> NADPH + H+ + (2S,4S)-4-Hydroxy-2,3,4,5-tetrahydrodipicolinate in the cytosol. 2,3,4,5-tetrahydrodipicolinate:NADP+ 4-oxidoreductase, encoded by WP_094784463.1.
- H2O + NAD + tetrahydrodipicolinate <-> NADH + H+ + (2S,4S)-4-Hydroxy-2,3,4,5-tetrahydrodipicolinate in the cytosol. 2,3,4,5-tetrahydrodipicolinate:NAD+ 4-oxidoreductase (EC 1.17.1.8), encoded by WP_094784463.1.
- L-2-Amino-6-oxopimelate -> H2O + H+ + tetrahydrodipicolinate in the cytosol. rxn03012 (EC 3.5.99.-), no gene assigned.
- tetrahydrodipicolinate + H2O + Acetyl-CoA -> CoA + L-2-Acetamido-6-oxopimelate in the cytosol. Acetyl-CoA:L-2,3,4,5-tetrahydrodipicolinate N2-acetyltransferase (EC 2.3.1.89), encoded by WP_094785098.1.
- NADP + tetrahydrodipicolinate <-> NADPH + H+ + Dihydrodipicolinate in the cytosol. 2,3,4,5-Tetrahydrodipicolinate:NADP+ oxidoreductase (EC 1.3.1.26), encoded by WP_094784463.1.

Genes: WP_094785008.1, WP_094785098.1, WP_094785099.1, WP_094784555.1, WP_094784871.1, WP_094784463.1, WP_094784966.1, WP_094784402.1